Pseudomonas_aeruginosa_F30658_SEED_model (liaochen1988/Source_code_for_Pseudomonas_Metabolomics_Paper): Chloroalkane and chloroalkene degradation
Organism: Pseudomonas aeruginosa
3 reactions and 7 genes.
The model file names no subsystems; reactions are grouped by the subsystem or pathway that their identifiers have in BiGG, VMH, KEGG or MetaCyc, so a group may be only a fragment of its pathway.

1. trans-3-Chloro-2-propene-1-ol:NAD+ oxidoreductase, EC 1.1.1.1
   NAD + trans-3-Chloro-2-propene-1-ol <-> NADH + H+ + 3-Chloroallyl aldehyde  (cytosol_0)
   Genes: fig|287.6614.peg.6804 or fig|287.6614.peg.6524 or fig|287.6614.peg.4614 or fig|287.6614.peg.3737 or fig|287.6614.peg.3358

2. cis-3-Chloro-2-propene-1-ol:NAD+ oxidoreductase, EC 1.1.1.1
   NAD + cis-3-Chloro-2-propene-1-ol <-> NADH + H+ + cis-3-Chloroallyl aldehyde  (cytosol_0)
   Genes: fig|287.6614.peg.3358 or fig|287.6614.peg.3737 or fig|287.6614.peg.4614 or fig|287.6614.peg.6524 or fig|287.6614.peg.6804

3. dichloromethane chloride lyase adding H2O chloride hydrolysing formaldehyde forming, EC 4.5.1.3
   H2O + Dichloromethane <-> Formaldehyde + 2 H+ + 2 Cl-  (cytosol_0)
   Genes: fig|287.6614.peg.1371 or fig|287.6614.peg.6614

Genes: fig|287.6614.peg.6804, fig|287.6614.peg.6524, fig|287.6614.peg.4614, fig|287.6614.peg.3737, fig|287.6614.peg.3358, fig|287.6614.peg.1371, fig|287.6614.peg.6614